Pathway: beta-Lactam resistance - Burkholderia sp. MS455
KEGG pathway buv01501
Organism: Burkholderia sp. MS455 (Prokaryotes > Bacteria > Betaproteobacteria > Burkholderia)
Projected from a reference pathway through KEGG orthologs, so not all of it need apply to this organism.
Only part of this genome's gene assignments is listed here.
Class: Human Diseases > Drug resistance: antimicrobial

Interactions and regulation (reference wiring, genes placed by orthology):
  bla/penA inhibits beta-Lactam antibiotics.
  beta-Lactam antibiotics inhibits FPJ27_29985 [mrcA], mrdA and FPJ27_13590 [tolC]/FPJ27_19925 [tolC].
  beta-Lactam antibiotics indirectly activates FPJ27_19175 [oppF].
  FPJ27_19175 [oppF] indirectly activates nagZ.

Genes:
  nagZ (FPJ27_25230): beta-N-acetylhexosaminidase [K01207; EC 3.2.1.52]
  FPJ27_29985: penicillin-binding protein 1A [K05366; EC 2.4.99.28, 3.4.16.4]
  mrdA (FPJ27_36320): penicillin-binding protein 2 [K05515; EC 3.4.16.4]
  FPJ27_19175: ATP-binding cassette domain-containing protein [K10823]
  FPJ27_13590: TolC family protein [K12340]
  FPJ27_19925: TolC family outer membrane protein [K12340]
  bla (FPJ27_12975): beta-lactamase class A [K17836; EC 3.5.2.6]
  penA (FPJ27_15955): beta-lactamase class A [K17836; EC 3.5.2.6]
